A KEGG organism pathway
Organism: Pseudoalteromonas sp. KAN5 (Prokaryotes > Bacteria > other Gammaproteobacteria > Pseudoalteromonas)
Derived from the reference map by orthology, which does not show that the pathway is active here.
Only part of this genome's gene assignments is listed here.

## Reactions
- L-Aspartate => 4-Phospho-L-aspartate. ATP + L-Aspartate <=> ADP + 4-Phospho-L-aspartate (R00480, EC 2.7.2.4). Catalysed by aspartate kinase: lysC (KAN5_08890); bifunctional aspartokinase / homoserine dehydrogenase 1: thrA (KAN5_20790).
- Sulfate => Adenylyl sulfate. ATP + Sulfate <=> Diphosphate + Adenylyl sulfate (R00529, EC 2.7.7.4). Catalysed by sulfate adenylyltransferase subunit 1: cysN (KAN5_31340); sulfate adenylyltransferase subunit 2: cysD (KAN5_31350).
- Pyruvate + L-Aspartate 4-semialdehyde => (2S,4S)-4-Hydroxy-2,3,4,5-tetrahydrodipicolinate. L-Aspartate 4-semialdehyde + Pyruvate <=> (2S,4S)-4-Hydroxy-2,3,4,5-tetrahydrodipicolinate + H2O (R10147, EC 4.3.3.7). Catalysed by 4-hydroxy-tetrahydrodipicolinate synthase: dapA_1 (KAN5_25390).
- (2S,4S)-4-Hydroxy-2,3,4,5-tetrahydrodipicolinate => 2,3,4,5-Tetrahydrodipicolinate. 2,3,4,5-Tetrahydrodipicolinate + NAD+ + H2O <=> (2S,4S)-4-Hydroxy-2,3,4,5-tetrahydrodipicolinate + NADH + H+ (R04198, EC 1.17.1.8). Catalysed by 4-hydroxy-tetrahydrodipicolinate reductase: dapB (KAN5_14070).
- (2S,4S)-4-Hydroxy-2,3,4,5-tetrahydrodipicolinate => 2,3,4,5-Tetrahydrodipicolinate. 2,3,4,5-Tetrahydrodipicolinate + NADP+ + H2O <=> (2S,4S)-4-Hydroxy-2,3,4,5-tetrahydrodipicolinate + NADPH + H+ (R04199, EC 1.17.1.8). Catalysed by 4-hydroxy-tetrahydrodipicolinate reductase: dapB.

## Other genes on the map
- asd-2 (KAN5_05210): aspartate-semialdehyde dehydrogenase [K00133; EC 1.2.1.11]

This pathway is Monobactam biosynthesis - Pseudoalteromonas sp. KAN5.
KEGG pathway pska00261
Class: Metabolism > Biosynthesis of other secondary metabolites

Monobactams are beta-lactam antibiotics containing a monocyclic beta-lactam nucleus, which is structurally different from penicillin and cephalosporin core structures with another fused ring. This diagram shows biosynthesis of nocardicin A, a naturally occurring monobactam, via the pentapeptide formed by condensation of L-4-hydroxyphenylglycine (L-pHPG), L-arginine and L-serine. Other naturally occurring monobactams are also shown but the biosynthetic pathway is not yet fully characterized. Sulfazecin and other 3-aminomonobactamic acid derivatives are derived from serine or threonine, and tabtoxinine-beta-lactam is a phytotoxin. Aztreonam, a synthetic monobactam originally isolated as SQ 26,180 from Chromobacterium violaceum, is the first clinically used monobactam.
